One subsystem of AGORA2 Porphyromonas gingivalis A7436, a genome-scale metabolic model of Porphyromonas gingivalis A7436, version 2.01: 5 reactions and 5 genes.
Reactions are grouped by the subsystem they have in other AGORA2 strains.

reaction | equation | compartment | EC | gene rule | PMID
acetate kinase | Acetate + ATP <-> Acetyl phosphate + ADP | cytoplasm | 2.7.2.1 | Porphyromonas_gingivalis_A7436__.RAST.CDS.976 | -
phosphotransacetylase | Acetyl-CoA + phosphate <-> Acetyl phosphate + CoA | cytoplasm | 2.3.1.8 | Porphyromonas_gingivalis_A7436__.RAST.CDS.975 | -
Lactoylglutathione Lyase | Reduced glutathione + methylglyoxal -> (R)-S-lactoylglutathionate(1-) | cytoplasm | 4.4.1.5 | Porphyromonas_gingivalis_A7436__.RAST.CDS.1312 | -
Malic Enzyme (NADP) | L-malate + NADP+ -> CO2 + NADPH + Pyruvate | cytoplasm | 1.1.1.40 | Porphyromonas_gingivalis_A7436__.RAST.CDS.1775 | -
Pyruvate-flavodoxin oxidoreductase (EC 1.2.7.-) | Acetyl-CoA + CO2 + Reduced ferredoxin <-> CoA + Oxidized ferredoxin + H+ + Pyruvate | cytoplasm | 1.2.7.1 | Porphyromonas_gingivalis_A7436__.RAST.CDS.1510 | -

Genes: Porphyromonas_gingivalis_A7436__.RAST.CDS.976, Porphyromonas_gingivalis_A7436__.RAST.CDS.1312, Porphyromonas_gingivalis_A7436__.RAST.CDS.1775, Porphyromonas_gingivalis_A7436__.RAST.CDS.1510, Porphyromonas_gingivalis_A7436__.RAST.CDS.975

Subsystem: Pyruvate metabolism